N-acetyl-D-galactosamine degradation in Edwardsiella ictaluri
Subsystem of Edwardsiella_ictaluri_Metacyc (JunGeng/Microbiota-D3), a genome-scale metabolic model of Edwardsiella ictaluri. It holds 4 reactions and 6 genes.

1. N-acetylgalactosamine-6-phosphate deacetylase;N-acetylglucosamine-6-phosphate deacetylase (3.5.1.80-RXN), EC 3.5.1.25
   N-acetyl-D-galactosamine 6-phosphate + H2O → acetate + D-Galactosamine 6-phosphate  (system)
   Genes: nagA

2. D-galactosamine-6-phosphate deaminase/isomerase (RXN-13548)
   D-Galactosamine 6-phosphate + H2O → ammonium + D-tagatofuranose 6-phosphate  (system)
   Genes: DB741_RS12900
   Evidence: PMID 22711537

3. 6-phosphotagatose kinase;D-tagatose-6-phosphate kinase (TAGAKIN-RXN), EC 2.7.1.144
   ATP + D-tagatofuranose 6-phosphate → ADP + H+ + D-tagatofuranose 1,6-bisphosphate  (system)
   Genes: pfkB or pfkA

4. tagatose-1,6-bisphosphate aldolase;D-tagatose-1,6-bisphosphate aldolase;D-tagatose-1,6-diphosphate aldolase (TAGAALDOL-RXN), EC 4.1.2.40
   D-tagatofuranose 1,6-bisphosphate → glycerone phosphate + D-glyceraldehyde 3-phosphate  (system)
   Genes: DB741_RS12850 or kbaZ

Genes: DB741_RS12900, nagA, pfkB, pfkA, DB741_RS12850, kbaZ